Automatically generated from KEGG database (sysbiomics/Limosilactobacillus_reuteri_KUB_AC5-GSMM): genome-scale metabolic model of an organism or community that the file does not name
File lrfKEGGmodel.mat in the GitHub repository sysbiomics/Limosilactobacillus_reuteri_KUB_AC5-GSMM.

The model has 836 reactions, 1044 metabolites and 430 genes. Metabolites by compartment: system 1044.

Subsystems (reactions, genes):
- Reactions with no subsystem: 108, 73
- Purine metabolism: 70, 47
- Pyrimidine metabolism: 62, 33
- Fatty acid biosynthesis: 47, 12
- Porphyrin and chlorophyll metabolism: 42, 27
- Aminoacyl-tRNA biosynthesis: 24, 26
- Folate biosynthesis: 23, 11
- Glycolysis / Gluconeogenesis: 20, 29
- Pyruvate metabolism: 19, 34
- Nicotinate and nicotinamide metabolism: 19, 11
- Alanine, aspartate and glutamate metabolism: 19, 22
- Galactose metabolism: 19, 14
- Amino sugar and nucleotide sugar metabolism: 19, 19
- Pentose phosphate pathway: 19, 19
- Cysteine and methionine metabolism: 18, 24
- One carbon pool by folate: 16, 9
- Starch and sucrose metabolism: 15, 14
- Butanoate metabolism: 15, 11
- Peptidoglycan biosynthesis: 15, 13
- Terpenoid backbone biosynthesis: 14, 13
- Glycerolipid metabolism: 14, 14
- Lysine biosynthesis: 14, 18
- Propanoate metabolism: 13, 28
- Thiamine metabolism: 13, 12
- Betalain biosynthesis: 12, 0
- Riboflavin metabolism: 11, 7
- Pantothenate and CoA biosynthesis: 11, 10
- Glycerophospholipid metabolism: 10, 9
- Drug metabolism - other enzymes: 10, 8
- Methane metabolism: 9, 9
- Carbon fixation pathways in prokaryotes: 9, 12
- Tyrosine metabolism: 9, 7
- Carbon fixation in photosynthetic organisms: 9, 9
- Biotin metabolism: 9, 6
- Ubiquinone and other terpenoid-quinone biosynthesis: 9, 7
- Metabolism of xenobiotics by cytochrome P450: 9, 3
- Glutathione metabolism: 8, 6
- Glycine, serine and threonine metabolism: 8, 9
- Arginine and proline metabolism: 8, 6
- Selenocompound metabolism: 8, 8
- Phenazine biosynthesis: 8, 0
- Arginine biosynthesis: 7, 13
- Xylene degradation: 7, 5
- Chloroalkane and chloroalkene degradation: 7, 4
- Lipoic acid metabolism: 7, 2
- Isoquinoline alkaloid biosynthesis: 7, 0
- Indole alkaloid biosynthesis: 7, 0
- Citrate cycle (TCA cycle): 6, 7
- Benzoate degradation: 6, 6
- Glyoxylate and dicarboxylate metabolism: 6, 7
- Cyanoamino acid metabolism: 6, 3
- Phenylalanine metabolism: 5, 5
- Nitrogen metabolism: 5, 9
- D-Glutamine and D-glutamate metabolism: 5, 10
- Streptomycin biosynthesis: 5, 5
- Monobactam biosynthesis: 5, 4
- Drug metabolism - cytochrome P450: 5, 3
- Lysine degradation: 4, 5
- Pentose and glucuronate interconversions: 4, 4
- Sulfur metabolism: 4, 5
- Fructose and mannose metabolism: 4, 6
- Inositol phosphate metabolism: 4, 4
- Aminobenzoate degradation: 4, 3
- Primary bile acid biosynthesis: 4, 1
- Steroid hormone biosynthesis: 4, 1
- Ascorbate and aldarate metabolism: 4, 1
- Valine, leucine and isoleucine biosynthesis: 3, 1
- Dioxin degradation: 3, 3
- Valine, leucine and isoleucine degradation: 3, 3
- Tryptophan metabolism: 3, 3
- D-Alanine metabolism: 3, 4
- Retinol metabolism: 3, 3
- Chlorocyclohexane and chlorobenzene degradation: 3, 0
- C5-Branched dibasic acid metabolism: 2, 2
- Taurine and hypotaurine metabolism: 2, 3
- Fatty acid degradation: 2, 1
- Synthesis and degradation of ketone bodies: 2, 2
- Carbapenem biosynthesis: 2, 2
- beta-Alanine metabolism: 2, 3
- Styrene degradation: 2, 1
- Polyketide sugar unit biosynthesis: 2, 2
- Sphingolipid metabolism: 2, 3
- Prodigiosin biosynthesis: 2, 4
- Naphthalene degradation: 2, 4
- Caprolactam degradation: 2, 1
- Phosphonate and phosphinate metabolism: 2, 2
- Biosynthesis of various secondary metabolites - part 2: 2, 2
- Limonene and pinene degradation: 2, 0
- Phenylpropanoid biosynthesis: 2, 0
- Neomycin, kanamycin and gentamicin biosynthesis: 1, 1
- Biosynthesis of various secondary metabolites - part 3: 1, 1
- Aflatoxin biosynthesis: 1, 4
- Zeatin biosynthesis: 1, 1
- Histidine metabolism: 1, 1
- Fatty acid elongation: 1, 1
- Toluene degradation: 1, 1
- Glycosphingolipid biosynthesis - globo and isoglobo series: 1, 1
- Penicillin and cephalosporin biosynthesis: 1, 1
- Acarbose and validamycin biosynthesis: 1, 1
- Biosynthesis of vancomycin group antibiotics: 1, 1
- Tropane, piperidine and pyridine alkaloid biosynthesis: 1, 0
- Monoterpenoid biosynthesis: 1, 0
- Biosynthesis of type II polyketide products: 1, 0
- Vitamin B6 metabolism: 1, 0
- Nitrotoluene degradation: 1, 0
- Steroid degradation: 1, 0
- Biosynthesis of various secondary metabolites - part 1: 1, 0
- alpha-Linolenic acid metabolism: 1, 0
- Atrazine degradation: 1, 0